AGORA2 Proteus mirabilis WGLW6: N-glycan degradation
Organism: Proteus mirabilis WGLW6
3 reactions and 4 genes.
Reactions are grouped by the subsystem they have in other AGORA2 strains.

- CMP-N-acetyl-beta-neuraminate(2-) + alpha-N-acetylneuraminosyl-(2->3)-beta-D-galactosyl-(1->4)-beta-D-glucosylceramide(1-) <-> CMP + GD3 + H+ in the cytoplasm. CMP-N-acetylneuraminate:alpha-N-acetylneuraminyl-2,3-beta-D-galactoside alpha-2,8-N-acetylneuraminyltransferase, encoded by HMPREF1311_RS00155 or WP_004245120.1.
- alpha-N-Acetylneuraminyl-2,3-beta-D-galactosyl-R + CMP-N-acetyl-beta-neuraminate(2-) <-> alpha-N-Acetylneuraminyl-2,8-alpha-N-acetylneuraminyl-2,3-beta-D- galactosyl-R + CMP + H+ in the cytoplasm. CMP-N-acetylneuraminate:alpha-N-acetylneuraminyl-2,3-beta-D-galactoside alpha-2,8-N-acetylneuraminyltransferase, encoded by HMPREF1311_RS00155 or WP_004245120.1.
- D-Galactosyl-1,4-beta-D-glucosyl-R + UDP-D-galactose(2-) <-> D-Galactosyl-1,3-beta-D-galactosyl-1,4-beta-D-glucosyl-R + H+ + UDP in the cytoplasm. UDP-alpha-D-galactose:D-galactosyl-(1->4)-beta-D-glucosyl-R 3-beta-galactosyltransferase, encoded by HMPREF1311_RS10825 or WP_017628592.1.

Genes: HMPREF1311_RS00155, WP_004245120.1, HMPREF1311_RS10825, WP_017628592.1